One subsystem of Path2Models BMID000000140794, a genome-scale metabolic model of Thermotoga naphthophila (strain ATCC BAA-489 / DSM 13996 / JCM 10882 / RKU-10): 20 reactions and 24 genes.
The model assigns no subsystems; reactions are grouped by the KEGG pathway of their KEGG reaction, so a group may be only a fragment of its pathway. Arrows are two-way because the pipeline did not curate directions.

1. pyruvate:pyruvate acetaldehydetransferase (decarboxylating), EC 2.2.1.6, 4.1.3.18
   H(+) + 2 pyruvate <=> CO(2) + 2-acetyllactate  (intracellular)
   Genes: Tnap_0328 or Tnap_0329 or MetaCyc_GC5O_342_MONOMER

2. 2,3-Dihydroxy-3-methylbutanoate:NADP+ oxidoreductase (isomerizing), EC 1.1.1.86
   H(+) + 2-acetyllactate + NADPH <=> NADP(+) + 2,3-dihydroxy-3-methylbutanoate  (intracellular)
   Genes: Tnap_0330 or MetaCyc_GC5O_343_MONOMER

3. 2,3-Dihydroxy-3-methylbutanoate hydro-lyase, EC 4.2.1.9
   2,3-dihydroxy-3-methylbutanoate <=> H2O + 3-methyl-2-oxobutanoate  (intracellular)
   Genes: Tnap_0331 or MetaCyc_GC5O_344_MONOMER

4. L-Valine:2-oxoglutarate aminotransferase, EC 2.6.1.42, 2.6.1.6
   3-methyl-2-oxobutanoate + L-glutamate <=> L-valine zwitterion + 2-oxoglutarate  (intracellular)
   Genes: Tnap_0096

5. 5,10-Methylenetetrahydrofolate:3-methyl-2-oxobutanoate hydroxymethyltransferase, EC 2.1.2.11
   (6R)-5,10-methylenetetrahydrofolate + H2O + 3-methyl-2-oxobutanoate <=> (6S)-5,6,7,8-tetrahydrofolate + 2-dehydropantoate  (intracellular)
   Genes: Tnap_1079 or MetaCyc_GC5O_1113_MONOMER

6. (R)-Pantoate:NADP+ 2-oxidoreductase, EC 1.1.1.169
   H(+) + NADPH + 2-dehydropantoate <=> NADP(+) + (R)-pantoate  (intracellular)

7. (R)-Pantoate:beta-alanine ligase (AMP-forming), EC 6.3.2.1
   H(+) + diphosphate(3-) + AMP + (R)-pantothenate <=> beta-alanine zwitterion + ATP + (R)-pantoate  (intracellular)
   Genes: Tnap_1690 or MetaCyc_GC5O_1741_MONOMER

8. L-aspartate 1-carboxy-lyase (beta-alanine-forming), EC 4.1.1.11, 4.1.1.15
   H(+) + L-aspartate(1-) <=> CO(2) + beta-alanine zwitterion  (intracellular)
   Genes: Tnap_1805 or MetaCyc_GC5O_1856_MONOMER

9. Pantothenate amidohydrolase, EC 3.5.1.22
   H2O + (R)-pantothenate <=> beta-alanine zwitterion + (R)-pantoate  (intracellular)
   Genes: Tnap_1690

10. N-[(R)-4'-Phosphopantothenoyl]-L-cysteine carboxy-lyase, EC 4.1.1.36
   H(+) + N-[(R)-4-phosphonatopantothenoyl]-L-cysteinate <=> CO(2) + D-pantetheine 4'-phosphate  (intracellular)
   Genes: Tnap_1119 or MetaCyc_GC5O_1153_MONOMER

11. ATP:pantothenate 4'-phosphotransferase, EC 2.7.1.33, 2.7.1.34
   H(+) + D-pantetheine 4'-phosphate + ADP <=> pantetheine + ATP  (intracellular)
   Genes: Tnap_0044

12. ATP:pantetheine-4'-phosphate adenylyltransferase, EC 2.7.7.3
   H(+) + ATP + D-pantetheine 4'-phosphate <=> diphosphate(3-) + 3'-dephospho-CoA(2-)  (intracellular)
   Genes: Tnap_0539 or MetaCyc_GC5O_554_MONOMER

13. ATP:dephospho-CoA 3'-phosphotransferase, EC 2.7.1.24
   H(+) + CoA + ADP <=> ATP + 3'-dephospho-CoA(2-)  (intracellular)
   Genes: Tnap_1416 or MetaCyc_GC5O_1460_MONOMER

14. Dephospho-CoA nucleotidohydrolase, EC 3.6.1.9
   H2O + 3'-dephospho-CoA(2-) <=> 2 H(+) + AMP + D-pantetheine 4'-phosphate  (intracellular)
   Genes: Tnap_0539

15. [Acyl-carrier-protein] 4'-pantetheine-phosphohydrolase, EC 3.1.4.14
   H2O + holo-[acyl-carrier protein] <=> apo-[acyl-carrier protein] + D-pantetheine 4'-phosphate  (intracellular)

16. CoA:apo-[acyl-carrier-protein] pantetheinephosphotransferase, EC 2.7.8.-, 2.7.8.7
   CoA + apo-[acyl-carrier protein] <=> adenosine 3',5'-bisphosphate + holo-[acyl-carrier protein]  (intracellular)
   Genes: Tnap_0489 or MetaCyc_GC5O_503_MONOMER

17. (R)-4'-Phosphopantothenate:L-cysteine ligase, EC 6.3.2.5
   H(+) + diphosphate(3-) + AMP + N-[(R)-4-phosphonatopantothenoyl]-L-cysteinate <=> ATP + (R)-4'-phosphopantothenate + L-cysteine zwitterion  (intracellular)
   Genes: Tnap_1119

18. (R)-4'-Phosphopantothenate:L-cysteine ligase, EC 6.3.2.5
   (R)-4'-phosphopantothenate + L-cysteine zwitterion + CTP(3-) <=> H(+) + diphosphate(3-) + CMP + N-[(R)-4-phosphonatopantothenoyl]-L-cysteinate  (intracellular)
   Genes: Tnap_1119 or MetaCyc_GC5O_1153_MONOMER

19. ATP:pantothenate 4'-phosphotransferase, EC 2.7.1.33
   H(+) + N-[(R)-4-phosphonatopantothenoyl]-L-cysteinate + ADP <=> ATP + N-[(R)-pantothenoyl]-L-cysteinate  (intracellular)
   Genes: Tnap_0044

20. ATP:pantothenate 4'-phosphotransferase, EC 2.7.1.33
   H(+) + (R)-4'-phosphopantothenate + ADP <=> ATP + (R)-pantothenate  (intracellular)
   Genes: Tnap_0044 or MetaCyc_GC5O_44_MONOMER

Subsystem: Pantothenate and CoA biosynthesis